Biosynthesis of secondary metabolites in Saccharomyces cerevisiae S288C (part 3 of 8)
Subsystem of ecYeastGEM_Osm (SysBioChalmers/workshops), a genome-scale metabolic model of Saccharomyces cerevisiae S288C. It holds 1125 reactions and 293 genes.

reaction | equation | compartment | EC | gene rule | PMID
r_1022No1: succinate-CoA ligase (ADP-forming) (No1) | ADP [mitochondrion] + phosphate [mitochondrion] + succinyl-CoA [mitochondrion] + 1.382e-06 prot_P53312 [cytoplasm] + 1.382e-06 prot_P53598 [cytoplasm] => ATP [mitochondrion] + CoA [mitochondrion] + succinate [mitochondrion] | several | - | LSC2 [YGR244C] and LSC1 [YOR142W] | -
arm_r_1021: succinate dehydrogenase (ubiquinone-6) (arm) | succinate + ubiquinone-6 => pmet_r_1021 | mitochondrion | - | (SDH4 [YDR178W] and SDH9 [YJL045W] and SDH3 [YKL141W] and SDH2 [YLL041C]) or (SDH4 [YDR178W] and SDH3 [YKL141W] and SDH1 [YKL148C] and SDH2 [YLL041C]) or (SHH4 [YLR164W] and SDH9 [YJL045W] and SDH3 [YKL141W] and SDH2 [YLL041C]) | -
r_1021No1: succinate dehydrogenase (ubiquinone-6) (No1) | pmet_r_1021 [mitochondrion] + 1.6633e-06 prot_P21801 [cytoplasm] + 1.6633e-06 prot_P33421 [cytoplasm] + 1.6633e-06 prot_P37298 [cytoplasm] + 1.6633e-06 prot_P47052 [cytoplasm] => fumarate [mitochondrion] + ubiquinol-6 [mitochondrion] | several | - | SDH4 [YDR178W] and SDH9 [YJL045W] and SDH3 [YKL141W] and SDH2 [YLL041C] | -
r_0451No1: fumarase (No1) | fumarate [mitochondrion] + H2O [mitochondrion] + 2.6838e-07 prot_P08417 [cytoplasm] => (S)-malate [mitochondrion] | several | - | FUM1 [YPL262W] | -
r_0713No1: malate dehydrogenase (No1) | (S)-malate [mitochondrion] + NAD [mitochondrion] + 1.4589e-06 prot_P17505 [cytoplasm] => H+ [mitochondrion] + NADH [mitochondrion] + oxaloacetate [mitochondrion] | several | - | MDH1 [YKL085W] | -
r_0028No1: 2-methylcitrate synthase (No1) | H2O [mitochondrion] + oxaloacetate [mitochondrion] + propionyl-CoA [mitochondrion] + 1.9659e-06 prot_P43635 [cytoplasm] => 2-methylcitrate [mitochondrion] + CoA [mitochondrion] + H+ [mitochondrion] | several | - | CIT3 [YPR001W] | -
arm_r_0300: citrate synthase (arm) | acetyl-CoA + H2O + oxaloacetate => pmet_r_0300 | mitochondrion | - | CIT1 [YNR001C] or CIT3 [YPR001W] | -
r_0300No1: citrate synthase (No1) | pmet_r_0300 [mitochondrion] + 1.9659e-06 prot_P00890 [cytoplasm] => citrate [mitochondrion] + CoA [mitochondrion] + H+ [mitochondrion] | several | - | CIT1 [YNR001C] | -
r_0302No1: citrate to cis-aconitate(3-) (No1) | citrate [mitochondrion] + 9.692e-07 prot_P19414 [cytoplasm] => cis-aconitate [mitochondrion] + H2O [mitochondrion] | several | - | ACO1 [YLR304C] | -
r_0280No1: cis-aconitate(3-) to isocitrate (No1) | cis-aconitate [mitochondrion] + H2O [mitochondrion] + 9.692e-07 prot_P19414 [cytoplasm] => isocitrate [mitochondrion] | several | - | ACO1 [YLR304C] | -
r_0658No1: isocitrate dehydrogenase (NAD+) (No1) | isocitrate [mitochondrion] + NAD [mitochondrion] + 9.2593e-06 prot_P28241 [cytoplasm] + 9.2593e-06 prot_P28834 [cytoplasm] => 2-oxoglutarate [mitochondrion] + CO2 [mitochondrion] + NADH [mitochondrion] | several | - | IDH1 [YNL037C] and IDH2 [YOR136W] | -
r_1088No1: valine transaminase, mitochondiral (No1) | 2-oxoglutarate [mitochondrion] + L-valine [mitochondrion] + 2.2474e-07 prot_P38891 [cytoplasm] => 3-methyl-2-oxobutanoate [mitochondrion] + L-glutamate [mitochondrion] | several | - | BAT1 [YHR208W] | -
r_0025No1: 2-isopropylmalate synthase (No1) | 3-methyl-2-oxobutanoate [mitochondrion] + acetyl-CoA [mitochondrion] + H2O [mitochondrion] + 2.0143e-05 prot_P06208 [cytoplasm] => 2-isopropylmalate [mitochondrion] + CoA [mitochondrion] + H+ [mitochondrion] | several | - | LEU4 [YNL104C] | -
r_1088_REVNo1: valine transaminase, mitochondiral (reversible) (No1) | 3-methyl-2-oxobutanoate [mitochondrion] + L-glutamate [mitochondrion] + 2.584e-07 prot_P38891 [cytoplasm] => 2-oxoglutarate [mitochondrion] + L-valine [mitochondrion] | several | - | BAT1 [YHR208W] | -
r_0480No1: glutamyl-tRNA synthetase (No1) | ATP [mitochondrion] + L-glutamate [mitochondrion] + tRNA(Glu) [mitochondrion] + 0.00019984 prot_P48525 [cytoplasm] => AMP [mitochondrion] + diphosphate [mitochondrion] + Glu-tRNA(Glu) [mitochondrion] | several | - | MSE1 [YOL033W] | -
arm_r_0761: N-acteylglutamate synthase (arm) | acetyl-CoA + L-glutamate => pmet_r_0761 | mitochondrion | - | ARG2 [YJL071W] or ARG7 [YMR062C] | -
r_0761No1: N-acteylglutamate synthase (No1) | pmet_r_0761 [mitochondrion] + 0.0012626 prot_P40360 [cytoplasm] => CoA [mitochondrion] + H+ [mitochondrion] + N-acetyl-L-glutamate [mitochondrion] | several | - | ARG2 [YJL071W] | -
r_0115No1: acetylglutamate kinase (No1) | ATP [mitochondrion] + N-acetyl-L-glutamate [mitochondrion] + 3.6075e-05 prot_Q01217 [cytoplasm] => ADP [mitochondrion] + N-acetyl-L-gamma-glutamyl phosphate [mitochondrion] | several | - | ARG56 [YER069W] | -
r_0759No1: N-acetyl-g-glutamyl-phosphate reductase (No1) | H+ [mitochondrion] + N-acetyl-L-gamma-glutamyl phosphate [mitochondrion] + NADPH [mitochondrion] + 3.6075e-05 prot_Q01217 [cytoplasm] => 2-acetamido-5-oxopentanoate [mitochondrion] + NADP(+) [mitochondrion] + phosphate [mitochondrion] | several | - | ARG56 [YER069W] | -
arm_r_0175: aldehyde dehydrogenase (acetylaldehyde, NADP) (arm) | acetaldehyde + H2O + NADP(+) => pmet_r_0175 | mitochondrion | - | ALD5 [YER073W] or ALD4 [YOR374W] | -
r_0175No1: aldehyde dehydrogenase (acetylaldehyde, NADP) (No1) | pmet_r_0175 [mitochondrion] + 7.7375e-06 prot_P40047 [cytoplasm] => acetate [mitochondrion] + 2 H+ [mitochondrion] + NADPH [mitochondrion] | several | - | ALD5 [YER073W] | -
r_0113No1: acetyl-CoA synthetase (No1) | acetate [mitochondrion] + ATP [mitochondrion] + CoA [mitochondrion] + 4.4516e-06 prot_Q01574 [cytoplasm] => acetyl-CoA [mitochondrion] + AMP [mitochondrion] + diphosphate [mitochondrion] | several | - | ACS1 [YAL054C] | -
r_0104No1: acetyl-CoA C-acetyltransferase (No1) | 2 acetyl-CoA [mitochondrion] + 3.0864e-07 prot_P41338 [cytoplasm] => acetoacetyl-CoA [mitochondrion] + CoA [mitochondrion] | several | - | ERG10 [YPL028W] | -
r_0560No1: hydroxymethylglutaryl CoA synthase (No1) | acetoacetyl-CoA [mitochondrion] + acetyl-CoA [mitochondrion] + H2O [mitochondrion] + 0.00066934 prot_P54839 [cytoplasm] => 3-hydroxy-3-methylglutaryl-CoA [mitochondrion] + CoA [mitochondrion] + H+ [mitochondrion] | several | - | ERG13 [YML126C] | -
r_0104_REVNo1: acetyl-CoA C-acetyltransferase (reversible) (No1) | acetoacetyl-CoA [mitochondrion] + CoA [mitochondrion] + 5.5556e-11 prot_P41338 [cytoplasm] => 2 acetyl-CoA [mitochondrion] | several | - | ERG10 [YPL028W] | -
r_0108No1: acetyl-Coa carboxylase (No1) | acetyl-CoA [mitochondrion] + ATP [mitochondrion] + bicarbonate [mitochondrion] + 2.354e-05 prot_P32874 [cytoplasm] => ADP [mitochondrion] + H+ [mitochondrion] + malonyl-CoA [mitochondrion] + phosphate [mitochondrion] | several | - | HFA1 [YMR207C] | -
r_0175No2: aldehyde dehydrogenase (acetylaldehyde, NADP) (No2) | 7.7375e-06 prot_P46367 [cytoplasm] + pmet_r_0175 [mitochondrion] => acetate [mitochondrion] + 2 H+ [mitochondrion] + NADPH [mitochondrion] | several | - | ALD4 [YOR374W] | -
arm_r_0178: aldehyde dehydrogenase (indole-3-acetaldehyde, NADP) (arm) | H2O + indol-3-ylacetaldehyde + NADP(+) => pmet_r_0178 | mitochondrion | - | ALD5 [YER073W] or ALD4 [YOR374W] | -
r_0178No1: aldehyde dehydrogenase (indole-3-acetaldehyde, NADP) (No1) | 3.9085e-06 prot_P40047 [cytoplasm] + pmet_r_0178 [mitochondrion] => 2 H+ [mitochondrion] + indole-3-acetate [mitochondrion] + NADPH [mitochondrion] | several | - | ALD5 [YER073W] | -
r_0178No2: aldehyde dehydrogenase (indole-3-acetaldehyde, NADP) (No2) | 3.9085e-06 prot_P46367 [cytoplasm] + pmet_r_0178 [mitochondrion] => 2 H+ [mitochondrion] + indole-3-acetate [mitochondrion] + NADPH [mitochondrion] | several | - | ALD4 [YOR374W] | -
r_2131No1: isocitrate dehydrogenase (No1) | isocitrate [mitochondrion] + NADP(+) [mitochondrion] + 9.9206e-06 prot_P21954 [cytoplasm] => 2-oxoglutarate [mitochondrion] + CO2 [mitochondrion] + NADPH [mitochondrion] | several | - | IDP1 [YDL066W] | -
arm_r_0761_REV: N-acteylglutamate synthase (reversible) (arm) | CoA + H+ + N-acetyl-L-glutamate => pmet_r_0761_REV | mitochondrion | - | ARG2 [YJL071W] or ARG7 [YMR062C] | -
r_0761_REVNo1: N-acteylglutamate synthase (reversible) (No1) | 0.00035613 prot_P40360 [cytoplasm] + pmet_r_0761_REV [mitochondrion] => acetyl-CoA [mitochondrion] + L-glutamate [mitochondrion] | several | - | ARG2 [YJL071W] | -
r_0818No1: ornithine transacetylase (No1) | L-glutamate [mitochondrion] + N(2)-acetyl-L-ornithine [mitochondrion] + 1.58329e-05 prot_Q04728 [cytoplasm] => N-acetyl-L-glutamate [mitochondrion] + ornithine [mitochondrion] | several | - | ARG7 [YMR062C] | -
r_0761_REVNo2: N-acteylglutamate synthase (reversible) (No2) | 1.3291e-05 prot_Q04728 [cytoplasm] + pmet_r_0761_REV [mitochondrion] => acetyl-CoA [mitochondrion] + L-glutamate [mitochondrion] | several | - | ARG7 [YMR062C] | -
r_0761No2: N-acteylglutamate synthase (No2) | pmet_r_0761 [mitochondrion] + 0.0012626 prot_Q04728 [cytoplasm] => CoA [mitochondrion] + H+ [mitochondrion] + N-acetyl-L-glutamate [mitochondrion] | several | - | ARG7 [YMR062C] | -
r_0280_REVNo1: cis-aconitate(3-) to isocitrate (reversible) (No1) | isocitrate [mitochondrion] + 9.692e-07 prot_P19414 [cytoplasm] => cis-aconitate [mitochondrion] + H2O [mitochondrion] | several | - | ACO1 [YLR304C] | -
r_0302_REVNo1: citrate to cis-aconitate(3-) (reversible) (No1) | cis-aconitate [mitochondrion] + H2O [mitochondrion] + 9.692e-07 prot_P19414 [cytoplasm] => citrate [mitochondrion] | several | - | ACO1 [YLR304C] | -
r_0300No2: citrate synthase (No2) | 1.9659e-06 prot_P43635 [cytoplasm] + pmet_r_0300 [mitochondrion] => citrate [mitochondrion] + CoA [mitochondrion] + H+ [mitochondrion] | several | - | CIT3 [YPR001W] | -
r_0713_REVNo1: malate dehydrogenase (reversible) (No1) | H+ [mitochondrion] + NADH [mitochondrion] + oxaloacetate [mitochondrion] + 1.4589e-06 prot_P17505 [cytoplasm] => (S)-malate [mitochondrion] + NAD [mitochondrion] | several | - | MDH1 [YKL085W] | -
r_0451_REVNo1: fumarase (reversible) (No1) | (S)-malate [mitochondrion] + 2.6838e-07 prot_P08417 [cytoplasm] => fumarate [mitochondrion] + H2O [mitochondrion] | several | - | FUM1 [YPL262W] | -
arm_r_1021_REV: succinate dehydrogenase (ubiquinone-6) (reversible) (arm) | fumarate + ubiquinol-6 => pmet_r_1021_REV | mitochondrion | - | (SDH4 [YDR178W] and SDH9 [YJL045W] and SDH3 [YKL141W] and SDH2 [YLL041C]) or (SDH4 [YDR178W] and SDH3 [YKL141W] and SDH1 [YKL148C] and SDH2 [YLL041C]) or (SHH4 [YLR164W] and SDH9 [YJL045W] and SDH3 [YKL141W] and SDH2 [YLL041C]) | -
r_1021_REVNo1: succinate dehydrogenase (ubiquinone-6) (reversible) (No1) | 3.4897e-06 prot_P21801 [cytoplasm] + 3.4897e-06 prot_P33421 [cytoplasm] + 3.4897e-06 prot_P37298 [cytoplasm] + 3.4897e-06 prot_P47052 [cytoplasm] + pmet_r_1021_REV [mitochondrion] => succinate [mitochondrion] + ubiquinone-6 [mitochondrion] | several | - | SDH4 [YDR178W] and SDH9 [YJL045W] and SDH3 [YKL141W] and SDH2 [YLL041C] | -
r_1021_REVNo2: succinate dehydrogenase (ubiquinone-6) (reversible) (No2) | 3.4897e-06 prot_P21801 [cytoplasm] + 3.4897e-06 prot_P33421 [cytoplasm] + 3.4897e-06 prot_P37298 [cytoplasm] + 3.4897e-06 prot_Q00711 [cytoplasm] + pmet_r_1021_REV [mitochondrion] => succinate [mitochondrion] + ubiquinone-6 [mitochondrion] | several | - | SDH4 [YDR178W] and SDH3 [YKL141W] and SDH1 [YKL148C] and SDH2 [YLL041C] | -
r_1021_REVNo3: succinate dehydrogenase (ubiquinone-6) (reversible) (No3) | 3.4897e-06 prot_P21801 [cytoplasm] + 3.4897e-06 prot_P33421 [cytoplasm] + 3.4897e-06 prot_P47052 [cytoplasm] + 3.4897e-06 prot_Q06236 [cytoplasm] + pmet_r_1021_REV [mitochondrion] => succinate [mitochondrion] + ubiquinone-6 [mitochondrion] | several | - | SHH4 [YLR164W] and SDH9 [YJL045W] and SDH3 [YKL141W] and SDH2 [YLL041C] | -
r_1021No2: succinate dehydrogenase (ubiquinone-6) (No2) | pmet_r_1021 [mitochondrion] + 1.6633e-06 prot_P21801 [cytoplasm] + 1.6633e-06 prot_P33421 [cytoplasm] + 1.6633e-06 prot_P37298 [cytoplasm] + 1.6633e-06 prot_Q00711 [cytoplasm] => fumarate [mitochondrion] + ubiquinol-6 [mitochondrion] | several | - | SDH4 [YDR178W] and SDH3 [YKL141W] and SDH1 [YKL148C] and SDH2 [YLL041C] | -
r_1021No3: succinate dehydrogenase (ubiquinone-6) (No3) | pmet_r_1021 [mitochondrion] + 1.6633e-06 prot_P21801 [cytoplasm] + 1.6633e-06 prot_P33421 [cytoplasm] + 1.6633e-06 prot_P47052 [cytoplasm] + 1.6633e-06 prot_Q06236 [cytoplasm] => fumarate [mitochondrion] + ubiquinol-6 [mitochondrion] | several | - | SHH4 [YLR164W] and SDH9 [YJL045W] and SDH3 [YKL141W] and SDH2 [YLL041C] | -
r_0069No1: 4-hydroxy-L-threonine synthase (No1) | 4-(phosphonooxy)-L-threonine + H2O + 7.9365e-05 prot_P16120 => 4-hydroxy-L-threonine + phosphate | cytoplasm | - | THR4 [YCR053W] | -
r_0100No1: acetyl-CoA C-acyltransferase (palmitoyl-CoA) (No1) | 3-oxooctadecanoyl-CoA [peroxisome] + CoA [peroxisome] + 1.8769e-05 prot_P27796 [cytoplasm] => acetyl-CoA [peroxisome] + palmitoyl-CoA [peroxisome] | several | - | POT1 [YIL160C] | -
r_0301No1: citrate synthase, peroxisomal (No1) | acetyl-CoA [peroxisome] + H2O [peroxisome] + oxaloacetate [peroxisome] + 2.4802e-05 prot_P08679 [cytoplasm] => citrate [peroxisome] + CoA [peroxisome] + H+ [peroxisome] | several | - | CIT2 [YCR005C] | -
r_0717No1: malate synthase (No1) | acetyl-CoA [peroxisome] + glyoxylate [peroxisome] + H2O [peroxisome] + 1.4468e-05 prot_P30952 [cytoplasm] => (S)-malate [peroxisome] + CoA [peroxisome] + H+ [peroxisome] | several | - | MLS1 [YNL117W] | -
r_0715No1: malate dehydrogenase, peroxisomal (No1) | (S)-malate [peroxisome] + NAD [peroxisome] + 1.5432e-05 prot_P32419 [cytoplasm] => H+ [peroxisome] + NADH [peroxisome] + oxaloacetate [peroxisome] | several | - | MDH3 [YDL078C] | -
r_0218_REVNo1: aspartate transaminase (reversible) (No1) | L-glutamate [peroxisome] + oxaloacetate [peroxisome] + 4.8393e-07 prot_P23542 [cytoplasm] => 2-oxoglutarate [peroxisome] + L-aspartate [peroxisome] | several | - | AAT2 [YLR027C] | -
r_0218No1: aspartate transaminase (No1) | 2-oxoglutarate [peroxisome] + L-aspartate [peroxisome] + 8.6266e-07 prot_P23542 [cytoplasm] => L-glutamate [peroxisome] + oxaloacetate [peroxisome] | several | - | AAT2 [YLR027C] | -
r_1065No1: tyrosine transaminase (No1) | 3-(4-hydroxyphenyl)pyruvate [peroxisome] + L-glutamate [peroxisome] + 4.1459e-07 prot_P23542 [cytoplasm] => 2-oxoglutarate [peroxisome] + L-tyrosine [peroxisome] | several | - | AAT2 [YLR027C] | -
r_0683No1: L-erythro-4-hydroxyglutamate:2-oxoglutarate aminotransferase (No1) | 2-oxoglutarate [peroxisome] + erythro-4-hydroxy-L-glutamic acid [peroxisome] + 8.6266e-07 prot_P23542 [cytoplasm] => 4-hydroxy-2-oxoglutarate [peroxisome] + L-glutamate [peroxisome] | several | - | AAT2 [YLR027C] | -
r_0715_REVNo1: malate dehydrogenase, peroxisomal (reversible) (No1) | H+ [peroxisome] + NADH [peroxisome] + oxaloacetate [peroxisome] + 3.2413e-08 prot_P32419 [cytoplasm] => (S)-malate [peroxisome] + NAD [peroxisome] | several | - | MDH3 [YDL078C] | -
r_0123No1: acyl-CoA oxidase (hexadecanoyl-CoA) (No1) | oxygen [peroxisome] + palmitoyl-CoA [peroxisome] + 3.5613e-06 prot_P13711 [cytoplasm] => hexadec-2-enoyl-CoA [peroxisome] + hydrogen peroxide [peroxisome] | several | - | POX1 [YGL205W] | -
r_0847No1: peroxisomal acyl-CoA thioesterase (No1) | H2O [peroxisome] + palmitoyl-CoA [peroxisome] + 0.0075075 prot_P41903 [cytoplasm] => CoA [peroxisome] + H+ [peroxisome] + palmitate [peroxisome] | several | - | TES1 [YJR019C] | -
r_0101No1: acetyl-CoA C-acyltransferase (tetracosanoyl-CoA) (No1) | 3-oxohexacosanoyl-CoA [peroxisome] + CoA [peroxisome] + 1.8769e-05 prot_P27796 [cytoplasm] => acetyl-CoA [peroxisome] + tetracosanoyl-CoA [peroxisome] | several | - | POT1 [YIL160C] | -
r_2241No1: acyl-CoA oxidase (tetracosanoyl-CoA) (No1) | oxygen [peroxisome] + tetracosanoyl-CoA [peroxisome] + 3.2337e-05 prot_P13711 [cytoplasm] => hydrogen peroxide [peroxisome] + trans-tetracos-2-enoyl-CoA [peroxisome] | several | - | POX1 [YGL205W] | -
r_0102No1: acetyl-CoA C-acyltransferase (myristoyl-CoA) (No1) | 3-oxopalmitoyl-CoA [peroxisome] + CoA [peroxisome] + 1.8769e-05 prot_P27796 [cytoplasm] => acetyl-CoA [peroxisome] + myristoyl-CoA [peroxisome] | several | - | POT1 [YIL160C] | -
r_0125No1: acyl-CoA oxidase (tetradecanoyl-CoA) (No1) | myristoyl-CoA [peroxisome] + oxygen [peroxisome] + 3.2337e-05 prot_P13711 [cytoplasm] => hydrogen peroxide [peroxisome] + trans-tetradec-2-enoyl-CoA [peroxisome] | several | - | POX1 [YGL205W] | -
r_0848No1: peroxisomal acyl-CoA thioesterase (No1) | H2O [peroxisome] + myristoyl-CoA [peroxisome] + 3.1214e-06 prot_P41903 [cytoplasm] => CoA [peroxisome] + H+ [peroxisome] + myristate [peroxisome] | several | - | TES1 [YJR019C] | -
r_0105No1: acetyl-CoA C-acyltransferase (lauroyl-CoA) (No1) | 3-oxotetradecanoyl-CoA [peroxisome] + CoA [peroxisome] + 1.8769e-05 prot_P27796 [cytoplasm] => acetyl-CoA [peroxisome] + lauroyl-CoA [peroxisome] | several | - | POT1 [YIL160C] | -
r_0121No1: acyl-CoA oxidase (dodecanoyl-CoA) (No1) | lauroyl-CoA [peroxisome] + oxygen [peroxisome] + 3.2337e-05 prot_P13711 [cytoplasm] => hydrogen peroxide [peroxisome] + trans-dodec-2-enoyl-CoA [peroxisome] | several | - | POX1 [YGL205W] | -
r_0845No1: peroxisomal acyl-CoA thioesterase (No1) | H2O [peroxisome] + lauroyl-CoA [peroxisome] + 2.7421e-05 prot_P41903 [cytoplasm] => CoA [peroxisome] + H+ [peroxisome] + laurate [peroxisome] | several | - | TES1 [YJR019C] | -
r_0106No1: acetyl-CoA C-acyltransferase (octanoyl-CoA) (No1) | 3-oxodecanoyl-CoA [peroxisome] + CoA [peroxisome] + 1.8769e-05 prot_P27796 [cytoplasm] => acetyl-CoA [peroxisome] + octanoyl-CoA [peroxisome] | several | - | POT1 [YIL160C] | -
r_0850No1: peroxisomal acyl-CoA thioesterase (No1) | H2O [peroxisome] + octanoyl-CoA [peroxisome] + 3.1214e-06 prot_P41903 [cytoplasm] => CoA [peroxisome] + H+ [peroxisome] + octanoate [peroxisome] | several | - | TES1 [YJR019C] | -
r_2238No1: acyl-CoA oxidase (octanoyl-CoA) (No1) | octanoyl-CoA [peroxisome] + oxygen [peroxisome] + 8.0051e-05 prot_P13711 [cytoplasm] => hydrogen peroxide [peroxisome] + trans-oct-2-enoyl-CoA [peroxisome] | several | - | POX1 [YGL205W] | -
r_0107No1: acetyl-CoA C-acyltransferase (decanoyl-CoA) (No1) | 3-oxolauroyl-CoA [peroxisome] + CoA [peroxisome] + 1.8769e-05 prot_P27796 [cytoplasm] => acetyl-CoA [peroxisome] + decanoyl-CoA [peroxisome] | several | - | POT1 [YIL160C] | -
r_0120No1: acyl-CoA oxidase (decanoyl-CoA) (No1) | decanoyl-CoA [peroxisome] + oxygen [peroxisome] + 0.00018155 prot_P13711 [cytoplasm] => hydrogen peroxide [peroxisome] + trans-dec-2-enoyl-CoA [peroxisome] | several | - | POX1 [YGL205W] | -
r_0844No1: peroxisomal acyl-CoA thioesterase (No1) | decanoyl-CoA [peroxisome] + H2O [peroxisome] + 3.1214e-06 prot_P41903 [cytoplasm] => CoA [peroxisome] + decanoate [peroxisome] + H+ [peroxisome] | several | - | TES1 [YJR019C] | -
r_0114No1: acetyl-CoA synthetase nuclear (No1) | acetate [nucleus] + ATP [nucleus] + CoA [nucleus] + 4.4516e-06 prot_P52910 [cytoplasm] => acetyl-CoA [nucleus] + AMP [nucleus] + diphosphate [nucleus] | several | - | ACS2 [YLR153C] | -
r_0122No1: acyl-CoA oxidase (hexacosanoyl-CoA) (No1) | hexacosanoyl-CoA [peroxisome] + oxygen [peroxisome] + 3.2337e-05 prot_P13711 [cytoplasm] => hydrogen peroxide [peroxisome] + trans-hexacos-2-enoyl-CoA [peroxisome] | several | - | POX1 [YGL205W] | -
r_0143No1: adenosine monophosphate deaminase (No1) | AMP + H+ + H2O + 5.8492e-07 prot_P15274 => ammonium + IMP | cytoplasm | - | AMD1 [YML035C] | -
arm_r_0148: adenylate kinase (arm) | AMP + ATP => pmet_r_0148 | cytoplasm | - | FAP7 [YDL166C] or ADK1 [YDR226W] | -
r_0148No1: adenylate kinase (No1) | pmet_r_0148 + 5.5556e-06 prot_Q12055 => 2 ADP | cytoplasm | - | FAP7 [YDL166C] | -
r_0148No2: adenylate kinase (No2) | pmet_r_0148 + 5.5556e-06 prot_P07170 => 2 ADP | cytoplasm | - | ADK1 [YDR226W] | -
r_0149No1: adenylate kinase (No1) | AMP [mitochondrion] + ATP [mitochondrion] + 2.3742e-06 prot_P26364 [cytoplasm] => 2 ADP [mitochondrion] | several | - | ADK2 [YER170W] | -
r_0150No1: adenylate kinase (GTP) (No1) | AMP [mitochondrion] + GTP [mitochondrion] + 2.3742e-06 prot_P26364 [cytoplasm] => ADP [mitochondrion] + GDP [mitochondrion] | several | - | ADK2 [YER170W] | -
arm_r_0165: mitochondrial alcohol dehydrogenase (arm) | acetaldehyde + H+ + NADH => pmet_r_0165 | mitochondrion | - | ADH4 [YGL256W] or ADH3 [YMR083W] | -
r_0165No1: mitochondrial alcohol dehydrogenase (No1) | pmet_r_0165 [mitochondrion] + 3.0864e-07 prot_P10127 [cytoplasm] => ethanol [mitochondrion] + NAD [mitochondrion] | several | - | ADH4 [YGL256W] | -
r_0165No2: mitochondrial alcohol dehydrogenase (No2) | pmet_r_0165 [mitochondrion] + 9.8155e-07 prot_P07246 [cytoplasm] => ethanol [mitochondrion] + NAD [mitochondrion] | several | - | ADH3 [YMR083W] | -
arm_r_0167: aldehyde dehydrogenase (2-methylbutanol, NAD) (arm) | 2-methylbutanal + H+ + NADH => pmet_r_0167 | mitochondrion | - | ADH4 [YGL256W] or ADH3 [YMR083W] | -
r_0167No1: aldehyde dehydrogenase (2-methylbutanol, NAD) (No1) | 3.0864e-07 prot_P10127 [cytoplasm] + pmet_r_0167 [mitochondrion] => 2-methylbutanol [mitochondrion] + NAD [mitochondrion] | several | - | ADH4 [YGL256W] | -
r_0167No2: aldehyde dehydrogenase (2-methylbutanol, NAD) (No2) | 3.1281e-05 prot_P07246 [cytoplasm] + pmet_r_0167 [mitochondrion] => 2-methylbutanol [mitochondrion] + NAD [mitochondrion] | several | - | ADH3 [YMR083W] | -
arm_r_0169: aldehyde dehydrogenase (2-phenylethanol, NAD) (arm) | H+ + NADH + phenylacetaldehyde => pmet_r_0169 | cytoplasm | - | ADH5 [YBR145W] or SFA1 [YDL168W] or ADH1 [YOL086C] | -
r_0169No1: aldehyde dehydrogenase (2-phenylethanol, NAD) (No1) | 3.1281e-05 prot_P38113 + pmet_r_0169 => 2-phenylethanol + NAD | cytoplasm | - | ADH5 [YBR145W] | -
r_0169No2: aldehyde dehydrogenase (2-phenylethanol, NAD) (No2) | 8.0515e-06 prot_P32771 + pmet_r_0169 => 2-phenylethanol + NAD | cytoplasm | - | SFA1 [YDL168W] | -
r_0169No3: aldehyde dehydrogenase (2-phenylethanol, NAD) (No3) | 3.0864e-07 prot_P00330 + pmet_r_0169 => 2-phenylethanol + NAD | cytoplasm | - | ADH1 [YOL086C] | -
arm_r_0170: aldehyde dehydrogenase (2-phenylethanol, NAD) (arm) | H+ + NADH + phenylacetaldehyde => pmet_r_0170 | mitochondrion | - | ADH4 [YGL256W] or ADH3 [YMR083W] | -
r_0170No1: aldehyde dehydrogenase (2-phenylethanol, NAD) (No1) | 3.0864e-07 prot_P10127 [cytoplasm] + pmet_r_0170 [mitochondrion] => 2-phenylethanol [mitochondrion] + NAD [mitochondrion] | several | - | ADH4 [YGL256W] | -
r_0170No2: aldehyde dehydrogenase (2-phenylethanol, NAD) (No2) | 3.1281e-05 prot_P07246 [cytoplasm] + pmet_r_0170 [mitochondrion] => 2-phenylethanol [mitochondrion] + NAD [mitochondrion] | several | - | ADH3 [YMR083W] | -
arm_r_0171: aldehyde dehydrogenase (2-phenylethanol, NADP) (arm) | H+ + NADPH + phenylacetaldehyde => pmet_r_0171 | cytoplasm | - | ADH7 [YCR105W] or ADH6 [YMR318C] | -
r_0171No1: aldehyde dehydrogenase (2-phenylethanol, NADP) (No1) | 4.2735e-05 prot_P25377 + pmet_r_0171 => 2-phenylethanol + NADP(+) | cytoplasm | - | ADH7 [YCR105W] | -
r_0171No2: aldehyde dehydrogenase (2-phenylethanol, NADP) (No2) | 3.0864e-07 prot_Q04894 + pmet_r_0171 => 2-phenylethanol + NADP(+) | cytoplasm | - | ADH6 [YMR318C] | -
arm_r_0172: aldehyde dehydrogenase (3-aminopropanal, NAD) (arm) | 3-aminopropanal + H2O + NAD => pmet_r_0172 | cytoplasm | - | HFD1 [YMR110C] or ALD3 [YMR169C] or ALD2 [YMR170C] | -
r_0172No1: aldehyde dehydrogenase (3-aminopropanal, NAD) (No1) | pmet_r_0172 + 4.1152e-06 prot_Q04458 => beta-alanine + 2 H+ + NADH | cytoplasm | - | HFD1 [YMR110C] | -
r_0172No2: aldehyde dehydrogenase (3-aminopropanal, NAD) (No2) | pmet_r_0172 + 4.1152e-06 prot_P54114 => beta-alanine + 2 H+ + NADH | cytoplasm | - | ALD3 [YMR169C] | -
r_0172No3: aldehyde dehydrogenase (3-aminopropanal, NAD) (No3) | pmet_r_0172 + 8.7627e-06 prot_P47771 => beta-alanine + 2 H+ + NADH | cytoplasm | - | ALD2 [YMR170C] | -
r_0174No1: aldehyde dehydrogenase (acetylaldehyde, NAD) (No1) | acetaldehyde [mitochondrion] + H2O [mitochondrion] + NAD [mitochondrion] + 7.7375e-06 prot_P46367 [cytoplasm] => acetate [mitochondrion] + 2 H+ [mitochondrion] + NADH [mitochondrion] | several | - | ALD4 [YOR374W] | -
r_0176No1: aldehyde dehydrogenase (indole-3-acetaldehyde, NAD) (No1) | H2O [mitochondrion] + indol-3-ylacetaldehyde [mitochondrion] + NAD [mitochondrion] + 3.9085e-06 prot_P46367 [cytoplasm] => 2 H+ [mitochondrion] + indole-3-acetate [mitochondrion] + NADH [mitochondrion] | several | - | ALD4 [YOR374W] | -
arm_r_0180: aldehyde dehydrogenase (isoamyl alcohol, NAD) (arm) | 3-methylbutanal + H+ + NADH => pmet_r_0180 | mitochondrion | - | ADH4 [YGL256W] or ADH3 [YMR083W] | -
r_0180No1: aldehyde dehydrogenase (isoamyl alcohol, NAD) (No1) | 3.0864e-07 prot_P10127 [cytoplasm] + pmet_r_0180 [mitochondrion] => isoamylol [mitochondrion] + NAD [mitochondrion] | several | - | ADH4 [YGL256W] | -
r_0180No2: aldehyde dehydrogenase (isoamyl alcohol, NAD) (No2) | 3.1281e-05 prot_P07246 [cytoplasm] + pmet_r_0180 [mitochondrion] => isoamylol [mitochondrion] + NAD [mitochondrion] | several | - | ADH3 [YMR083W] | -
arm_r_0183: aldehyde dehydrogenase (isobutyl alcohol, NAD) (arm) | H+ + isobutyraldehyde + NADH => pmet_r_0183 | mitochondrion | - | ADH4 [YGL256W] or ADH3 [YMR083W] | -
r_0183No1: aldehyde dehydrogenase (isobutyl alcohol, NAD) (No1) | 3.0864e-07 prot_P10127 [cytoplasm] + pmet_r_0183 [mitochondrion] => isobutanol [mitochondrion] + NAD [mitochondrion] | several | - | ADH4 [YGL256W] | -
r_0183No2: aldehyde dehydrogenase (isobutyl alcohol, NAD) (No2) | 3.1281e-05 prot_P07246 [cytoplasm] + pmet_r_0183 [mitochondrion] => isobutanol [mitochondrion] + NAD [mitochondrion] | several | - | ADH3 [YMR083W] | -
arm_r_0185: aldehyde dehydrogenase (phenylacetaldehyde, NAD) (arm) | H2O + NAD + phenylacetaldehyde => pmet_r_0185 | cytoplasm | - | ALD3 [YMR169C] or ALD2 [YMR170C] | -
r_0185No1: aldehyde dehydrogenase (phenylacetaldehyde, NAD) (No1) | 5.5556e-06 prot_P54114 + pmet_r_0185 => 2 H+ + NADH + phenylacetic acid | cytoplasm | - | ALD3 [YMR169C] | -
r_0185No2: aldehyde dehydrogenase (phenylacetaldehyde, NAD) (No2) | 8.7627e-06 prot_P47771 + pmet_r_0185 => 2 H+ + NADH + phenylacetic acid | cytoplasm | - | ALD2 [YMR170C] | -
arm_r_0187: aldehyde dehydrogenase (tryptophol, NAD) (arm) | H+ + indol-3-ylacetaldehyde + NADH => pmet_r_0187 | mitochondrion | - | ADH4 [YGL256W] or ADH3 [YMR083W] | -
r_0187No1: aldehyde dehydrogenase (tryptophol, NAD) (No1) | 3.0864e-07 prot_P10127 [cytoplasm] + pmet_r_0187 [mitochondrion] => NAD [mitochondrion] + tryptophol [mitochondrion] | several | - | ADH4 [YGL256W] | -
r_0187No2: aldehyde dehydrogenase (tryptophol, NAD) (No2) | 3.1281e-05 prot_P07246 [cytoplasm] + pmet_r_0187 [mitochondrion] => NAD [mitochondrion] + tryptophol [mitochondrion] | several | - | ADH3 [YMR083W] | -
r_0201No1: Aminobutyraldehyde dehydrogenase (No1) | 4-aminobutanal [mitochondrion] + H2O [mitochondrion] + NAD [mitochondrion] + 3.9085e-06 prot_P46367 [cytoplasm] => gamma-aminobutyrate [mitochondrion] + 2 H+ [mitochondrion] + NADH [mitochondrion] | several | - | ALD4 [YOR374W] | -
r_0242No1: C-5 sterol desaturase (No1) | episterol + H+ + NADPH + oxygen + 0.018519 prot_P32353 => ergosta-5,7,24(28)-trien-3beta-ol + 2 H2O + NADP(+) | cytoplasm | - | ERG3 [YLR056W] | -
r_0255No1: catalase (No1) | 2 hydrogen peroxide + 3.268e-10 prot_P06115 => 2 H2O + oxygen | cytoplasm | - | CTT1 [YGR088W] | -
r_0256No1: catalase (No1) | 2 hydrogen peroxide [peroxisome] + 3.268e-10 prot_P15202 [cytoplasm] => 2 H2O [peroxisome] + oxygen [peroxisome] | several | - | CTA1 [YDR256C] | -
r_0312No1: cysteine synthase (No1) | hydrogen sulfide + O-acetyl-L-serine + 1.1973e-06 prot_P06106 => acetate + H+ + L-cysteine | cytoplasm | - | MET17 [YLR303W] | -
r_0311No1: cystathionine gamma-synthase (No1) | L-cysteine + O-acetyl-L-homoserine + 2.2957e-06 prot_P47164 => acetate + H+ + L-cystathionine | cytoplasm | - | STR2 [YJR130C] | -
arm_r_0308: cystathionine b-lyase (arm) | H2O + L-cystathionine => pmet_r_0308 | cytoplasm | - | IRC7 [YFR055W] or STR3 [YGL184C] | -
r_0308No1: cystathionine b-lyase (No1) | pmet_r_0308 + 0.00030525 prot_P43623 => ammonium + L-homocysteine + pyruvate | cytoplasm | - | IRC7 [YFR055W] | -
r_0085No1: 5-methyltetrahydropteroyltriglutamate-homocysteine S-methyltransferase (No1) | 5-methyltetrahydropteroyltri-L-glutamic acid + L-homocysteine + 0.00084175 prot_P05694 => L-methionine + tetrahydropteroyltri-L-glutamic acid | cytoplasm | - | MET6 [YER091C] | -
arm_r_0726: methionine adenosyltransferase (arm) | ATP + H2O + L-methionine => pmet_r_0726 | cytoplasm | - | SAM2 [YDR502C] or SAM1 [YLR180W] | -
r_0726No1: methionine adenosyltransferase (No1) | pmet_r_0726 + 3.1458 prot_P19358 => diphosphate + phosphate + S-adenosyl-L-methionine | cytoplasm | - | SAM2 [YDR502C] | -
arm_r_0544: homocysteine S-methyltransferase (arm) | L-homocysteine + S-adenosyl-L-methionine => pmet_r_0544 | cytoplasm | - | MHT1 [YLL062C] or SAM4 [YPL273W] | -
r_0544No1: homocysteine S-methyltransferase (No1) | pmet_r_0544 + 0.00073099 prot_Q12525 => H+ + L-methionine + S-adenosyl-L-homocysteine | cytoplasm | - | MHT1 [YLL062C] | -
r_0544No2: homocysteine S-methyltransferase (No2) | pmet_r_0544 + 0.00073099 prot_Q08985 => H+ + L-methionine + S-adenosyl-L-homocysteine | cytoplasm | - | SAM4 [YPL273W] | -
r_0986No1: S-adenosyl-methionine delta-24-sterol-c-methyltransferase (No1) | S-adenosyl-L-methionine + zymosterol + 0.025253 prot_P25087 => fecosterol + H+ + S-adenosyl-L-homocysteine | cytoplasm | - | ERG6 [YML008C] | -
r_1082No1: uroporphyrinogen methyltransferase (No1) | 2 S-adenosyl-L-methionine + uroporphyrinogen III + 7.3099e-06 prot_P36150 => H+ + precorrin-2 + 2 S-adenosyl-L-homocysteine | cytoplasm | - | MET1 [YKR069W] | -
r_0998No1: sirohydrochlorin dehydrogenase (No1) | NAD + precorrin-2 + 1.2022e-05 prot_P15807 => H+ + NADH + sirohydrochlorin | cytoplasm | - | MET8 [YBR213W] | -
r_0999No1: sirohydrochlorin ferrochetalase (No1) | iron(2+) + sirohydrochlorin + 1.2022e-05 prot_P15807 => 3 H+ + siroheme | cytoplasm | - | MET8 [YBR213W] | -
r_0726No2: methionine adenosyltransferase (No2) | pmet_r_0726 + 0.000476463 prot_P10659 => diphosphate + phosphate + S-adenosyl-L-methionine | cytoplasm | - | SAM1 [YLR180W] | -
r_0727No1: methionine synthase (No1) | 5-methyltetrahydrofolate + L-homocysteine + 0.00084175 prot_P05694 => H+ + L-methionine + THF | cytoplasm | - | MET6 [YER091C] | -
r_0308No2: cystathionine b-lyase (No2) | pmet_r_0308 + 0.00030525 prot_P53101 => ammonium + L-homocysteine + pyruvate | cytoplasm | - | STR3 [YGL184C] | -
r_0443No1: formaldehyde dehydrogenase (No1) | formaldehyde + glutathione + NAD + 0.00021701 prot_P32771 => H+ + NADH + S-formylglutathione | cytoplasm | - | SFA1 [YDL168W] | -
r_0463No1: glucan 1,4-alpha-glucosidase (No1) | glycogen + H2O + 2.17354e-07 prot_Q06625 => D-glucose | cytoplasm | - | GDB1 [YPR184W] | -
arm_r_0534: hexokinase (D-glucose:ATP) (arm) | ATP + D-glucose => pmet_r_0534 | cytoplasm | - | NGK1 [YLR446W] or GLK1 [YCL040W] or HXK1 [YFR053C] or HXK2 [YGL253W] | -
r_0534No1: hexokinase (D-glucose:ATP) (No1) | 0.00016633 prot_Q06204 + pmet_r_0534 => ADP + D-glucose 6-phosphate + H+ | cytoplasm | - | NGK1 [YLR446W] | -
r_0534No2: hexokinase (D-glucose:ATP) (No2) | pmet_r_0534 + 1.0138e-06 prot_P17709 => ADP + D-glucose 6-phosphate + H+ | cytoplasm | - | GLK1 [YCL040W] | -
r_0534No3: hexokinase (D-glucose:ATP) (No3) | 1.0138e-06 prot_P04806 + pmet_r_0534 => ADP + D-glucose 6-phosphate + H+ | cytoplasm | - | HXK1 [YFR053C] | -
r_0534No4: hexokinase (D-glucose:ATP) (No4) | 2.1924e-06 prot_P04807 + pmet_r_0534 => ADP + D-glucose 6-phosphate + H+ | cytoplasm | - | HXK2 [YGL253W] | -
r_0473No1: glutamate-5-semialdehyde dehydrogenase (No1) | H+ + L-gamma-glutamyl phosphate + NADPH + 3.1271e-06 prot_P54885 => L-glutamic 5-semialdehyde + NADP(+) + phosphate | cytoplasm | - | PRO2 [YOR323C] | -
r_0511No1: glycogen phosphorylase (No1) | glycogen + phosphate + 5.5006e-06 prot_P06738 => D-glucose 1-phosphate | cytoplasm | - | GPH1 [YPR160W] | -
r_0525No1: GTP cyclohydrolase II (No1) | GTP + 3 H2O + 6.43e-07 prot_P38066 => 2,5-diamino-4-hydroxy-6-(5-phosphoribosylamino)pyrimidine + diphosphate + formate + 2 H+ | cytoplasm | - | RIB1 [YBL033C] | -
arm_r_0533: hexokinase (D-fructose:ATP) (arm) | ATP + D-fructose => pmet_r_0533 | cytoplasm | - | NGK1 [YLR446W] or HXK1 [YFR053C] or HXK2 [YGL253W] | -
r_0533No1: hexokinase (D-fructose:ATP) (No1) | pmet_r_0533 + 4.4587e-06 prot_Q06204 => ADP + D-fructose 6-phosphate + H+ | cytoplasm | - | NGK1 [YLR446W] | -
r_0533No2: hexokinase (D-fructose:ATP) (No2) | pmet_r_0533 + 1.0138e-06 prot_P04806 => ADP + D-fructose 6-phosphate + H+ | cytoplasm | - | HXK1 [YFR053C] | -
r_0533No3: hexokinase (D-fructose:ATP) (No3) | pmet_r_0533 + 2.1924e-06 prot_P04807 => ADP + D-fructose 6-phosphate + H+ | cytoplasm | - | HXK2 [YGL253W] | -
arm_r_0535: hexokinase (D-mannose:ATP) (arm) | ATP + D-mannose => pmet_r_0535 | cytoplasm | - | NGK1 [YLR446W] or HXK1 [YFR053C] or HXK2 [YGL253W] | -
r_0535No1: hexokinase (D-mannose:ATP) (No1) | 4.4587e-06 prot_Q06204 + pmet_r_0535 => ADP + D-mannose 6-phosphate + H+ | cytoplasm | - | NGK1 [YLR446W] | -
r_0535No2: hexokinase (D-mannose:ATP) (No2) | 1.0138e-06 prot_P04806 + pmet_r_0535 => ADP + D-mannose 6-phosphate + H+ | cytoplasm | - | HXK1 [YFR053C] | -
r_0535No3: hexokinase (D-mannose:ATP) (No3) | 2.1924e-06 prot_P04807 + pmet_r_0535 => ADP + D-mannose 6-phosphate + H+ | cytoplasm | - | HXK2 [YGL253W] | -
r_0661No1: isocitrate dehydrogenase (NADP+), peroxisomal (No1) | isocitrate [peroxisome] + NADP(+) [peroxisome] + 4.7646e-06 prot_P53982 [cytoplasm] => 2-oxoglutarate [peroxisome] + CO2 [peroxisome] + NADPH [peroxisome] | several | - | IDP3 [YNL009W] | -
r_0675No1: L-allo-threonine aldolase (No1) | L-allothreonine + 6.4599e-06 prot_P37303 => acetaldehyde + L-glycine | cytoplasm | - | GLY1 [YEL046C] | -
r_0687No1: L-hydroxyproline reductase (NADP) (No1) | 1-pyrroline-3-hydroxy-5-carboxylic acid + 2 H+ + NADPH + 4.0026e-07 prot_P32263 => L-proline + NADP(+) | cytoplasm | - | PRO3 [YER023W] | -
r_0693No1: L-threonine deaminase (No1) | L-threonine [mitochondrion] + 9.6787e-07 prot_P00927 [cytoplasm] => 2-oxobutanoate [mitochondrion] + ammonium [mitochondrion] | several | - | ILV1 [YER086W] | -
arm_r_0016: 2-aceto-2-hydroxybutanoate synthase (arm) | 2-oxobutanoate + H+ + pyruvate => pmet_r_0016 | mitochondrion | - | (ILV6 [YCL009C] and ILV2 [YMR108W]) or ILV2 [YMR108W] | -
r_0016No1: 2-aceto-2-hydroxybutanoate synthase (No1) | pmet_r_0016 [mitochondrion] + 1.7253e-05 prot_P07342 [cytoplasm] + 1.7253e-05 prot_P25605 [cytoplasm] => (S)-2-acetyl-2-hydroxybutanoate [mitochondrion] + CO2 [mitochondrion] | several | - | ILV6 [YCL009C] and ILV2 [YMR108W] | -
r_0669No1: ketol-acid reductoisomerase (2-aceto-2-hydroxybutanoate) (No1) | (S)-2-acetyl-2-hydroxybutanoate [mitochondrion] + H+ [mitochondrion] + NADPH [mitochondrion] + 0.00028345 prot_P06168 [cytoplasm] => (2R,3R)-2,3-dihydroxy-3-methylpentanoate [mitochondrion] + NADP(+) [mitochondrion] | several | - | ILV5 [YLR355C] | -
r_0353No1: dihydroxy-acid dehydratase (2,3-dihydroxy-3-methylpentanoate) (No1) | (2R,3R)-2,3-dihydroxy-3-methylpentanoate [mitochondrion] + 1.1111e-05 prot_P39522 [cytoplasm] => (S)-3-methyl-2-oxopentanoate [mitochondrion] + H2O [mitochondrion] | several | - | ILV3 [YJR016C] | -